Secondary Metabolites: Ubiquinol Biosynthesis (SMP0453955)

Organism: Haemophilus influenzae R2846
Category: Metabolite Pathway / Metabolic
Propagated by homology from SMP0000997

Description
The biosynthesis of ubiquinol starts the interaction of 4-hydroxybenzoic acid interacting with an octaprenyl diphosphate. The former compound comes from the chorismate interacting with a chorismate lyase resulting in the release of a pyruvic acid and a 4-hydroxybenzoic acid. On the other hand, the latter compound, octaprenyl diphosphate is the result of a farnesyl pyrophosphate interacting with an isopentenyl pyrophosphate through an octaprenyl diphosphate synthase resulting in the release of a pyrophosphate and an octaprenyl diphosphate. The 4-hydroxybenzoic acid interacts with octaprenyl diphosphate through a 4-hydroxybenzoate octaprenyltransferase resulting in the release of a pyrophosphate and a 3-octaprenyl-4-hydroxybenzoate. The latter compound then interacts with a hydrogen ion through a 3-octaprenyl-4-hydroxybenzoate carboxy-lyase resulting in the release of a carbon dioxide and a 2-octaprenylphenol. The latter compound interacts with an oxygen molecule and a hydrogen ion through a NADPH driven 2-octaprenylphenol hydroxylase resulting in a NADP, a water molecule and a 2-octaprenyl-6-hydroxyphenol. The 2-octaprenyl-6-hydroxyphenol interacts with an S-adenosylmethionine through a bifunctional 3-demethylubiquinone-8 3-O-methyltransferase and 2-octaprenyl-6-hydroxyphenol methylase resulting in the release of a hydrogen ion, an s-adenosylhomocysteine and a 2-methoxy-6-(all-trans-octaprenyl)phenol. The latter compound then interacts with an oxygen molecule and a hydrogen ion through a NADPH driven 2-octaprenyl-6-methoxyphenol hydroxylase resulting in a NADP, a water molecule and a 2-methoxy-6-all trans-octaprenyl-2-methoxy-1,4-benzoquinol. The latter compound interacts with a S-adenosylmethionine through a bifunctional 2-octaprenyl-6-methoxy-1,4-benzoquinone methylase and S-adenosylmethionine:2-DMK methyltransferase resulting in a s-adenosylhomocysteine, a hydrogen ion and a 6-methoxy-3-methyl-2-all-trans-octaprenyl-1,4-benzoquinol. The 6-methoxy-3-methyl-2-all-trans-octaprenyl-1,4-benzoquinol. interacts with a reduced acceptor, an oxygen molecule through a 2-octaprenyl-3-methyl-6-methoxy-1,4-benzoquinone hydroxylase resulting in the release of a water molecule, an oxidized electron acceptor and a 3-demethylubiquinol-8. The latter compound then interacts with a S-adenosylmethionine through a bifunctional 3-demethylubiquinone-8 3-O-methyltransferase and 2-octaprenyl-6-hydroxyphenol methylase resulting in a hydrogen ion, a S-adenosylhomocysteine and a ubiquinol 8.